reduced_model_S4 (LewisLabUCSD/iCHO3K): TRANSPORT, MITOCHONDRIAL (part 1 of 2)
Organism: an organism or community that the file does not name
271 reactions and 60 genes.

1. transport of 3aib D into mitochondria (3AIB_Dtm)
   d-3-amino-isobutanoate [cytosol] <-> d-3-amino-isobutanoate [mitochondrion]

2. 3-methyl-2-oxobutanoate mitochondrial transport via proton symport (3MOBt2im)
   proton [cytosol] + 3-methyl-2-oxobutanoate [cytosol] <-> proton [mitochondrion] + 3-methyl-2-oxobutanoate [mitochondrion]

3. 3-Methyl-2-oxopentanoate mitochondrial transport via proton symport (3MOPt2im)
   proton [cytosol] + (s)-3-methyl-2-oxopentanoate [cytosol] <-> proton [mitochondrion] + (s)-3-methyl-2-oxopentanoate [mitochondrion]

4. cysteinesulfinate-aspartate mitochondrial shuttle (3SALAASPm)
   l-aspartate(1-) [cytosol] + 3-sulfino-l-alanine [mitochondrion] <-> l-aspartate(1-) [mitochondrion] + 3-sulfino-l-alanine [cytosol]
   Genes: Slc25a13 or Slc25a12

5. 4-methyl-2-oxopentanoate mitochondrial transport via proton symport (4MOPt2im)
   proton [cytosol] + 4-methyl-2-oxopentanoate [cytosol] <-> proton [mitochondrion] + 4-methyl-2-oxopentanoate [mitochondrion]

6. Transport of 5, 8, 11, 14, 17-Eicosapentenoic Acid, Mitochondrial (5EIPENCtm)
   proton [cytosol] + 5,8,11,14,17-eicosapentenoic acid [mitochondrion] -> proton [mitochondrion] + 5,8,11,14,17-eicosapentenoic acid [cytosol]
   Genes: Ucp1

7. Acetoacetate mitochondrial transport via H+ symport (ACACt2m)
   proton [cytosol] + acetoacetate [cytosol] <-> proton [mitochondrion] + acetoacetate [mitochondrion]
   Genes: Slc16a1

8. acetaldehyde mitochondrial diffusion (ACALDtm)
   acetaldehyde [mitochondrion] <-> acetaldehyde [cytosol]

9. acetone mitochondrial transport via proton symport (ACETONEt2m)
   proton [cytosol] + Acetone [cytosol] <-> proton [mitochondrion] + Acetone [mitochondrion]
   Genes: Slc16a1

10. O-acetylcarnintine transport into mitochondria via diffusion (ACRNtm)
   o acetylcarnitine c9h17no4 [cytosol] -> o acetylcarnitine c9h17no4 [mitochondrion]
   Genes: Slc25a20

11. Mitochondrial Carrier (Mc) Tcdb:2.A.29.8.3 (r2433)
   o acetylcarnitine c9h17no4 [cytosol] + l-carnitine [mitochondrion] <-> o acetylcarnitine c9h17no4 [mitochondrion] + l-carnitine [cytosol]
   Genes: Slc25a20

12. HMR 2603 (HMR_2603)
   l-carnitine [cytosol] + Lauroylcarnitine [mitochondrion] <-> l-carnitine [mitochondrion] + Lauroylcarnitine [cytosol]
   Genes: Slc25a20

13. L-carnitine transport out of mitochondria via diffusion (CRNtim)
   l-carnitine [mitochondrion] -> l-carnitine [cytosol]
   Genes: Slc25a20

14. HMR_2606
   l-carnitine [cytosol] + tridecanoylcarnitine [mitochondrion] <-> l-carnitine [mitochondrion] + tridecanoylcarnitine [cytosol]
   Genes: Slc25a20

15. Carnitine O-Acetyltransferase (HMR_2604)
   coenzyme a + Lauroylcarnitine <-> l-carnitine + dodecanoyl-coa (n-c12:0coa)  (mitochondrion)
   Genes: Crat or Cpt2

16. Carnitine O-Acetyltransferase (HMR_2607)
   coenzyme a + tridecanoylcarnitine <-> l-carnitine + tridecanoyl coenzyme a  (mitochondrion)
   Genes: Crat or Cpt2

17. HMR 2609 (HMR_2609)
   l-carnitine [cytosol] + tetradecanoylcarnitine [mitochondrion] <-> l-carnitine [mitochondrion] + tetradecanoylcarnitine [cytosol]
   Genes: Slc25a20

18. Carnitine O-Acetyltransferase (HMR_2613)
   2 proton + l-carnitine + 9e-tetradecenoyl coenzyme a <-> coenzyme a + tetradecanoylcarnitine  (mitochondrion)
   Genes: Crat or Cpt2

19. HMR_2616
   l-carnitine [cytosol] + tetradecenoylcarnitine(7) [mitochondrion] <-> l-carnitine [mitochondrion] + tetradecenoylcarnitine(7) [cytosol]
   Genes: Slc25a20

20. Carnitine O-Acetyltransferase (HMR_2618)
   l-carnitine + cis-7-tetradecenoyl-CoA <-> coenzyme a + tetradecenoylcarnitine(7)  (mitochondrion)
   Genes: Crat or Cpt2

21. HMR 2621 (HMR_2621)
   l-carnitine [cytosol] + tetradecenoylcarnitine(9) [mitochondrion] <-> l-carnitine [mitochondrion] + tetradecenoylcarnitine(9) [cytosol]
   Genes: Slc25a20

22. Carnitine O-Acetyltransferase (HMR_2622)
   l-carnitine + (5Z)-tetradecenoyl-CoA(4-) <-> coenzyme a + tetradecenoylcarnitine(9)  (mitochondrion)
   Genes: Crat or Cpt2

23. HMR 2624 (HMR_2624)
   l-carnitine [cytosol] + pendtadenoyl carnitine [mitochondrion] <-> l-carnitine [mitochondrion] + pendtadenoyl carnitine [cytosol]
   Genes: Slc25a20

24. HMR 2634 (HMR_2634)
   l-carnitine [cytosol] + trans-hexadec-2-enoyl carnitine [mitochondrion] <-> l-carnitine [mitochondrion] + trans-hexadec-2-enoyl carnitine [cytosol]
   Genes: Slc25a20

25. Carnitine O-Acetyltransferase (HMR_2635)
   l-carnitine + 7z-hexadecenoyl coenzyme a <-> coenzyme a + trans-hexadec-2-enoyl carnitine  (mitochondrion)
   Genes: Crat or Cpt2

26. HMR 2644 (HMR_2644)
   l-carnitine [cytosol] + heptadecanoyl carnitine [mitochondrion] <-> l-carnitine [mitochondrion] + heptadecanoyl carnitine [cytosol]
   Genes: Slc25a20

27. HMR_2655
   l-carnitine [cytosol] + stearoylcarnitine [mitochondrion] <-> l-carnitine [mitochondrion] + stearoylcarnitine [cytosol]
   Genes: Slc25a20

28. Carnitine O-Acetyltransferase (HMR_2659)
   l-carnitine + 13z-octadecenoyl coenzyme a <-> coenzyme a + octadecenoyl carnitine  (mitochondrion)
   Genes: Crat or Cpt2

29. Mitochondrial Carrier (Mc) Tcdb:2.A.29.8.3 (r2436)
   l-carnitine [mitochondrion] + octadecenoyl carnitine [cytosol] <-> l-carnitine [cytosol] + octadecenoyl carnitine [mitochondrion]
   Genes: Slc25a20

30. HMR 2661 (HMR_2661)
   l-carnitine [cytosol] + Vaccenyl carnitine [mitochondrion] <-> l-carnitine [mitochondrion] + Vaccenyl carnitine [cytosol]
   Genes: Slc25a20

31. Carnitine O-Acetyltransferase (HMR_2662)
   coenzyme a + Vaccenyl carnitine <-> l-carnitine + cis-vaccenoyl CoA  (mitochondrion)
   Genes: Crat or Cpt2

32. HMR 2667 (HMR_2667)
   l-carnitine [mitochondrion] + elaidic carnitine [cytosol] <-> l-carnitine [cytosol] + elaidic carnitine [mitochondrion]
   Genes: Slc25a20

33. HMR 2670 (HMR_2670)
   l-carnitine [cytosol] + octadecenoylcarnitine(11) [mitochondrion] <-> l-carnitine [mitochondrion] + octadecenoylcarnitine(11) [cytosol]
   Genes: Slc25a20

34. Carnitine O-Acetyltransferase (HMR_2668)
   l-carnitine + 9e-octadecenoic acid <-> coenzyme a + elaidic carnitine  (mitochondrion)
   Genes: Crat or Cpt2

35. Carnitine O-Acetyltransferase (HMR_2671)
   l-carnitine + (7Z)-octadecenoyl-CoA <-> coenzyme a + octadecenoylcarnitine(11)  (mitochondrion)
   Genes: Crat or Cpt2

36. HMR 2673 (HMR_2673)
   l-carnitine [mitochondrion] + linoelaidyl carnitine [cytosol] <-> l-carnitine [cytosol] + linoelaidyl carnitine [mitochondrion]
   Genes: Slc25a20

37. HMR 2676 (HMR_2676)
   l-carnitine [cytosol] + nonadecanoylcarnitine [mitochondrion] <-> l-carnitine [mitochondrion] + nonadecanoylcarnitine [cytosol]
   Genes: Slc25a20

38. Carnitine O-Acetyltransferase (HMR_2677)
   coenzyme a + nonadecanoylcarnitine <-> l-carnitine + nonadecanoyl coenzyme a  (mitochondrion)
   Genes: Crat or Cpt2

39. HMR 2679 (HMR_2679)
   l-carnitine [cytosol] + arachidyl carnitine [mitochondrion] <-> l-carnitine [mitochondrion] + arachidyl carnitine [cytosol]
   Genes: Slc25a20

40. HMR 2682 (HMR_2682)
   l-carnitine [cytosol] + eicosenoylcarnitine(7) [mitochondrion] <-> l-carnitine [mitochondrion] + eicosenoylcarnitine(7) [cytosol]
   Genes: Slc25a20

41. Carnitine O-Acetyltransferase (HMR_2683)
   l-carnitine + 13z-eicosenoyl coenzyme a <-> coenzyme a + eicosenoylcarnitine(7)  (mitochondrion)
   Genes: Crat or Cpt2

42. HMR 2685 (HMR_2685)
   l-carnitine [cytosol] + eicosenoylcarnitine(9) [mitochondrion] <-> l-carnitine [mitochondrion] + eicosenoylcarnitine(9) [cytosol]
   Genes: Slc25a20

43. Carnitine O-Acetyltransferase (HMR_2686)
   l-carnitine + 11z-eicosenoyl coenzyme a <-> coenzyme a + eicosenoylcarnitine(9)  (mitochondrion)
   Genes: Crat or Cpt2

44. HMR 2688 (HMR_2688)
   l-carnitine [cytosol] + eicosenoylcarnitine(11) [mitochondrion] <-> l-carnitine [mitochondrion] + eicosenoylcarnitine(11) [cytosol]
   Genes: Slc25a20

45. Carnitine O-Acetyltransferase (HMR_2689)
   l-carnitine + 9z-eicosenoyl coenzyme a <-> coenzyme a + eicosenoylcarnitine(11)  (mitochondrion)
   Genes: Crat or Cpt2

46. HMR 2691 (HMR_2691)
   l-carnitine [mitochondrion] + 8z,11z-eicosadienoylcarnitine [cytosol] <-> l-carnitine [cytosol] + 8z,11z-eicosadienoylcarnitine [mitochondrion]
   Genes: Slc25a20

47. Carnitine O-Acetyltransferase (HMR_2692)
   l-carnitine + 8z,11z-eicosadienoyl coenzyme a <-> coenzyme a + 8z,11z-eicosadienoylcarnitine  (mitochondrion)
   Genes: Crat or Cpt2

48. HMR 2695 (HMR_2695)
   l-carnitine [mitochondrion] + 5z,8z,11z-eicosatrienoylcarnitine [cytosol] <-> l-carnitine [cytosol] + 5z,8z,11z-eicosatrienoylcarnitine [mitochondrion]
   Genes: Slc25a20

49. Carnitine O-Acetyltransferase (HMR_2697)
   l-carnitine + 5z,8z,11z-eicosatrienoyl coenzyme a <-> coenzyme a + 5z,8z,11z-eicosatrienoylcarnitine  (mitochondrion)
   Genes: Crat or Cpt2

50. HMR 2700 (HMR_2700)
   l-carnitine [cytosol] + heneicosanoylcarnitine [mitochondrion] <-> l-carnitine [mitochondrion] + heneicosanoylcarnitine [cytosol]
   Genes: Slc25a20

51. Carnitine O-Acetyltransferase (HMR_2701)
   coenzyme a + heneicosanoylcarnitine <-> l-carnitine + heneicosanoyl coenzyme a  (mitochondrion)
   Genes: Crat or Cpt2

52. HMR 2703 (HMR_2703)
   l-carnitine [cytosol] + docosanoylcarnitine [mitochondrion] <-> l-carnitine [mitochondrion] + docosanoylcarnitine [cytosol]
   Genes: Slc25a20

53. Carnitine O-Acetyltransferase (HMR_2704)
   coenzyme a + docosanoylcarnitine <-> l-carnitine + docosanoyl coenzyme a  (mitochondrion)
   Genes: Crat or Cpt2

54. HMR 2706 (HMR_2706)
   l-carnitine [cytosol] + docosenoylcarnitine [mitochondrion] <-> l-carnitine [mitochondrion] + docosenoylcarnitine [cytosol]
   Genes: Slc25a20

55. Carnitine O-Acetyltransferase (HMR_2707)
   l-carnitine + Docosenoyl-CoA <-> coenzyme a + docosenoylcarnitine  (mitochondrion)
   Genes: Crat or Cpt2

56. HMR 2709 (HMR_2709)
   l-carnitine [cytosol] + docosenoylcarnitine(11) [mitochondrion] <-> l-carnitine [mitochondrion] + docosenoylcarnitine(11) [cytosol]
   Genes: Slc25a20

57. Carnitine O-Acetyltransferase (HMR_2710)
   l-carnitine + 11z-docosenoyl coenzyme a <-> coenzyme a + docosenoylcarnitine(11)  (mitochondrion)
   Genes: Crat or Cpt2

58. HMR 2712 (HMR_2712)
   l-carnitine [cytosol] + octadecatrienoylcarnitine [mitochondrion] <-> l-carnitine [mitochondrion] + octadecatrienoylcarnitine [cytosol]
   Genes: Slc25a20

59. Carnitine O-Acetyltransferase (HMR_2713)
   coenzyme a + octadecatrienoylcarnitine <-> l-carnitine + (9Z,12Z,15Z-Octadecatrienoyl) coenzyme A  (mitochondrion)
   Genes: Crat or Cpt2

60. HMR 2715 (HMR_2715)
   l-carnitine [mitochondrion] + stearidonyl carnitine [cytosol] <-> l-carnitine [cytosol] + stearidonyl carnitine [mitochondrion]
   Genes: Slc25a20

61. HMR 2718 (HMR_2718)
   l-carnitine [mitochondrion] + eicosatetranoyl carnitine [cytosol] <-> l-carnitine [cytosol] + eicosatetranoyl carnitine [mitochondrion]
   Genes: Slc25a20

62. HMR 2722 (HMR_2722)
   l-carnitine [mitochondrion] + O-timnodonyl-L-carnitine [cytosol] <-> l-carnitine [cytosol] + O-timnodonyl-L-carnitine [mitochondrion]
   Genes: Slc25a20

63. HMR 2727 (HMR_2727)
   l-carnitine [mitochondrion] + clupanodonyl carnitine [cytosol] <-> l-carnitine [cytosol] + clupanodonyl carnitine [mitochondrion]
   Genes: Slc25a20

64. HMR 2731 (HMR_2731)
   l-carnitine [cytosol] + cervonyl carnitine [mitochondrion] <-> l-carnitine [mitochondrion] + cervonyl carnitine [cytosol]
   Genes: Slc25a20

65. HMR 2734 (HMR_2734)
   l-carnitine [mitochondrion] + 11z,14z,17z-eicosatrienoylcarnitine [cytosol] <-> l-carnitine [cytosol] + 11z,14z,17z-eicosatrienoylcarnitine [mitochondrion]
   Genes: Slc25a20

66. Carnitine O-Acetyltransferase (HMR_2735)
   l-carnitine + 11z,14z,17z-eicosatrienoyl coenzyme a <-> coenzyme a + 11z,14z,17z-eicosatrienoylcarnitine  (mitochondrion)
   Genes: Crat or Cpt2

67. HMR 2737 (HMR_2737)
   l-carnitine [mitochondrion] + 13z,16z,19z-docosatrienoylcarnitine [cytosol] <-> l-carnitine [cytosol] + 13z,16z,19z-docosatrienoylcarnitine [mitochondrion]
   Genes: Slc25a20

68. Carnitine O-Acetyltransferase (HMR_2738)
   l-carnitine + 13z,16z,19z-docosatrienoyl coenzyme a <-> coenzyme a + 13z,16z,19z-docosatrienoylcarnitine  (mitochondrion)
   Genes: Crat or Cpt2

69. HMR 2740 (HMR_2740)
   l-carnitine [mitochondrion] + 10z,13z,16z,19z-docosatetraenoylcarnitine [cytosol] <-> l-carnitine [cytosol] + 10z,13z,16z,19z-docosatetraenoylcarnitine [mitochondrion]
   Genes: Slc25a20

70. Carnitine O-Acetyltransferase (HMR_2741)
   l-carnitine + 10z,13z,16z,19z-docosatetraenoyl coenzyme a <-> coenzyme a + 10z,13z,16z,19z-docosatetraenoylcarnitine  (mitochondrion)
   Genes: Crat or Cpt2

71. HMR_2744
   l-carnitine [cytosol] + linoleyl carnitine [mitochondrion] <-> l-carnitine [mitochondrion] + linoleyl carnitine [cytosol]
   Genes: Slc25a20

72. HMR_2748
   l-carnitine [cytosol] + gamma-linolenyl carnitine [mitochondrion] <-> l-carnitine [mitochondrion] + gamma-linolenyl carnitine [cytosol]
   Genes: Slc25a20

73. HMR 2753 (HMR_2753)
   l-carnitine [cytosol] + O-dihomo-gamma-linolenyl-L-carnitine [mitochondrion] <-> l-carnitine [mitochondrion] + O-dihomo-gamma-linolenyl-L-carnitine [cytosol]
   Genes: Slc25a20

74. HMR 2757 (HMR_2757)
   l-carnitine [cytosol] + c20:4 carnitine [mitochondrion] <-> l-carnitine [mitochondrion] + c20:4 carnitine [cytosol]
   Genes: Slc25a20

75. HMR 2760 (HMR_2760)
   l-carnitine [cytosol] + Docosa-4,7,10,13,16-pentaenoyl carnitine [mitochondrion] <-> l-carnitine [mitochondrion] + Docosa-4,7,10,13,16-pentaenoyl carnitine [cytosol]
   Genes: Slc25a20

76. HMR 2764 (HMR_2764)
   l-carnitine [mitochondrion] + Docosa-4,7,10,13,16-pentaenoyl carnitine [cytosol] <-> l-carnitine [cytosol] + Docosa-4,7,10,13,16-pentaenoyl carnitine [mitochondrion]
   Genes: Slc25a20

77. HMR 2769 (HMR_2769)
   l-carnitine [cytosol] + 11z,14z-eicosadienoylcarnitine [mitochondrion] <-> l-carnitine [mitochondrion] + 11z,14z-eicosadienoylcarnitine [cytosol]
   Genes: Slc25a20

78. Carnitine O-Acetyltransferase (HMR_2770)
   l-carnitine + (11z,14z)-icosadienoyl coenzyme a <-> coenzyme a + 11z,14z-eicosadienoylcarnitine  (mitochondrion)
   Genes: Crat or Cpt2

79. HMR 2772 (HMR_2772)
   l-carnitine [mitochondrion] + 13z,16z-docosadienoylcarnitine [cytosol] <-> l-carnitine [cytosol] + 13z,16z-docosadienoylcarnitine [mitochondrion]
   Genes: Slc25a20

80. Carnitine O-Acetyltransferase (HMR_2773)
   l-carnitine + 13z,16z-docosadienoyl coenzyme a <-> coenzyme a + proton + 13z,16z-docosadienoylcarnitine  (mitochondrion)
   Genes: Crat or Cpt2

81. HMR 2775 (HMR_2775)
   l-carnitine [mitochondrion] + 10z,13z,16z-docosatrienoylcarnitine [cytosol] <-> l-carnitine [cytosol] + 10z,13z,16z-docosatrienoylcarnitine [mitochondrion]
   Genes: Slc25a20

82. Carnitine O-Acetyltransferase (HMR_2776)
   l-carnitine + 10z,13z,16z-docosatrienoyl coenzyme a <-> coenzyme a + 10z,13z,16z-docosatrienoylcarnitine  (mitochondrion)
   Genes: Crat or Cpt2

83. Mitochondrial Carrier (Mc) Tcdb:2.A.29.8.3 (r2434)
   l-carnitine [mitochondrion] + octanoyl carnitine [cytosol] <-> l-carnitine [cytosol] + octanoyl carnitine [mitochondrion]
   Genes: Slc25a20

84. Mitochondrial Carrier (Mc) Tcdb:2.A.29.8.3 (r2435)
   l-carnitine [mitochondrion] + L-Palmitoylcarnitine [cytosol] <-> l-carnitine [cytosol] + L-Palmitoylcarnitine [mitochondrion]
   Genes: Slc25a20

85. Mitochondrial Carrier (Mc) Tcdb:2.A.29.8.3 (r2437)
   l-carnitine [mitochondrion] + propionyl-carnitine [cytosol] <-> l-carnitine [cytosol] + propionyl-carnitine [mitochondrion]
   Genes: Slc25a20

86. Mitochondrial Carrier (Mc) Tcdb:2.A.29.8.3 (r2438)
   butyryl carnitine [cytosol] + l-carnitine [mitochondrion] <-> l-carnitine [cytosol] + butyryl carnitine [mitochondrion]
   Genes: Slc25a20

87. acetate mitochondrial transport via proton symport (ACt2m)
   proton [cytosol] + acetate [cytosol] <-> proton [mitochondrion] + acetate [mitochondrion]
   Genes: Slc16a1

88. adenosine facilated transport in mitochondria (ADNtm)
   adenosine [cytosol] <-> adenosine [mitochondrion]
   Genes: LOC100754792

89. S-Adenosyl-L-methionine reversible transport, mitochondrial (AMETt2m)
   s-adenosyl-l-methionine [cytosol] + s-adenosyl-l-homocysteine [mitochondrion] <-> s-adenosyl-l-homocysteine [cytosol] + s-adenosyl-l-methionine [mitochondrion]
   Genes: Slc25a26

90. L-asparagine transport, mitochondrial (ASNtm)
   l-asparagine [cytosol] -> l-asparagine [mitochondrion]

91. BiGGEx08
   nicotinamide [mitochondrion] <-> nicotinamide [extracellular space]
   Genes: Abcc4 or Abcc5

92. Butyrate mitochondrial transport via proton symport, reversible (BUTt2m)
   proton [cytosol] + butyrate (n-c4:0) [cytosol] <-> proton [mitochondrion] + butyrate (n-c4:0) [mitochondrion]
   Genes: Slc16a1

93. Cob(II)alamine transport, mitochondrial (CBL2tm)
   cob ii alamin c62h88con13o14p [cytosol] -> cob ii alamin c62h88con13o14p [mitochondrion]
   Genes: Mmaa

94. choline transport via diffusion (cytosol to mitochondria) (CHLtm)
   proton [mitochondrion] + choline c5h14no [cytosol] <-> proton [cytosol] + choline c5h14no [mitochondrion]
   Genes: Slc44a1

95. cholesterol intracellular transport (CHSTEROLt1)
   chsterol c [lysosome] <-> chsterol c [mitochondrion]
   Genes: Stard3

96. cholesterol intracellular transport (CHSTEROLt2)
   chsterol c [endoplasmic reticulum] <-> chsterol c [mitochondrion]
   Genes: Stard3

97. cholesterol intracellular transport (CHSTEROLt3)
   chsterol c [cytosol] <-> chsterol c [mitochondrion]
   Genes: Stard3

98. CTP diffusion in mitochondrion (CTPtm)
   ctp c9h12n3o14p3 [cytosol] <-> ctp c9h12n3o14p3 [mitochondrion]
   Genes: Slc25a36

99. Cyanide transport via diffusion (mitochondrial) (CYANtm)
   hydrogen cyanide [cytosol] <-> hydrogen cyanide [mitochondrion]

100. cytidine facilated transport in mitochondria (CYTDtm)
   cytidine [cytosol] <-> cytidine [mitochondrion]
   Genes: LOC100754792

101. diacylglycerol mitochondrion transport (DAG_Hstem)
   Diacylglycerol [cytosol] -> Diacylglycerol [mitochondrion]
   Genes: LOC100765800 or LOC100766093

102. deoxycytidine facilated transport in mitochondria (DCYTtm)
   deoxycytidine [cytosol] <-> deoxycytidine [mitochondrion]
   Genes: LOC100754792

103. lipid, flip-flop intracellular transport (DECDPtm)
   all trans decaprenyl diphosphate [cytosol] <-> all trans decaprenyl diphosphate [mitochondrion]

104. deoyguanosine transport in mitochondria (DGSNtm)
   deoxyguanosine [cytosol] <-> deoxyguanosine [mitochondrion]

105. D-lactate transport, mitochondrial (D_LACtm)
   proton [cytosol] + (r)-lactate [cytosol] <-> proton [mitochondrion] + (r)-lactate [mitochondrion]
   Genes: Slc16a1

106. dATP transport via ADP antiport (DNDPt1m)
   adp c10h12n5o10p2 [mitochondrion] + datp c10h12n5o12p3 [cytosol] -> adp c10h12n5o10p2 [cytosol] + datp c10h12n5o12p3 [mitochondrion]
   Genes: Slc25a19

107. dATP transport via ATP antiport (DNDPt2m)
   atp c10h12n5o13p3 [mitochondrion] + datp c10h12n5o12p3 [cytosol] -> atp c10h12n5o13p3 [cytosol] + datp c10h12n5o12p3 [mitochondrion]
   Genes: Slc25a19

108. dUTP transport via ADP antiport (DNDPt42m)
   adp c10h12n5o10p2 [mitochondrion] + dutp c9h11n2o14p3 [cytosol] -> adp c10h12n5o10p2 [cytosol] + dutp c9h11n2o14p3 [mitochondrion]
   Genes: Slc25a19

109. dUTP transport via ATP antiport (DNDPt43m)
   atp c10h12n5o13p3 [mitochondrion] + dutp c9h11n2o14p3 [cytosol] -> atp c10h12n5o13p3 [cytosol] + dutp c9h11n2o14p3 [mitochondrion]
   Genes: Slc25a19

110. dTTP transport via ATP antiport (DNDPt44m)
   atp c10h12n5o13p3 [mitochondrion] + dttp c10h13n2o14p3 [cytosol] -> atp c10h12n5o13p3 [cytosol] + dttp c10h13n2o14p3 [mitochondrion]
   Genes: Slc25a19

111. dTTP transport via ADP antiport (DNDPt45m)
   adp c10h12n5o10p2 [mitochondrion] + dttp c10h13n2o14p3 [cytosol] -> adp c10h12n5o10p2 [cytosol] + dttp c10h13n2o14p3 [mitochondrion]
   Genes: Slc25a19

112. dCTP transport via ADP antiport (DNDPt55m)
   adp c10h12n5o10p2 [mitochondrion] + dctp c9h12n3o13p3 [cytosol] -> adp c10h12n5o10p2 [cytosol] + dctp c9h12n3o13p3 [mitochondrion]
   Genes: Slc25a19

113. dCTP transport via ATP antiport (DNDPt56m)
   atp c10h12n5o13p3 [mitochondrion] + dctp c9h12n3o13p3 [cytosol] -> atp c10h12n5o13p3 [cytosol] + dctp c9h12n3o13p3 [mitochondrion]
   Genes: Slc25a19

114. dGTP transport via ATP antiport (DNDPt57m)
   atp c10h12n5o13p3 [mitochondrion] + dgtp c10h12n5o13p3 [cytosol] -> atp c10h12n5o13p3 [cytosol] + dgtp c10h12n5o13p3 [mitochondrion]
   Genes: Slc25a19

115. dGTP transport via ADP antiport (DNDPt58m)
   adp c10h12n5o10p2 [mitochondrion] + dgtp c10h12n5o13p3 [cytosol] -> adp c10h12n5o10p2 [cytosol] + dgtp c10h12n5o13p3 [mitochondrion]
   Genes: Slc25a19

116. iron (II) transport (FE2tm)
   proton [cytosol] + iron (fe2+) [cytosol] -> proton [mitochondrion] + iron (fe2+) [mitochondrion]
   Genes: Slc25a37 or Slc25a28

117. formate mitochondrial transport (FORt2m)
   formate [mitochondrion] <-> formate [cytosol]

118. Fumarate:sulfite antiport, mitochondrial (FUMSO3tm)
   fumarate [cytosol] + sulfite [mitochondrion] <-> sulfite [cytosol] + fumarate [mitochondrion]
   Genes: Slc25a10

119. Fumarate:sulfate antiport, mitochondrial (FUMSO4tm)
   fumarate [cytosol] + sulfate [mitochondrion] <-> sulfate [cytosol] + fumarate [mitochondrion]
   Genes: Slc25a10

120. fumarate transport, mitochondrial (FUMtm)
   fumarate [cytosol] + phosphate [mitochondrion] <-> phosphate [cytosol] + fumarate [mitochondrion]
   Genes: Slc25a10

121. Fumarate:thiosulfate antiport, mitochondrial (FUMTSULtm)
   fumarate [cytosol] + thiosulfate [mitochondrion] <-> fumarate [mitochondrion] + thiosulfate [cytosol]
   Genes: Slc25a10

122. Dicarboxylate/tricarboxylate carrier (fum:succ), mitochondrial (r0821)
   fumarate [cytosol] + succinate [mitochondrion] <-> succinate [cytosol] + fumarate [mitochondrion]
   Genes: Slc25a10

123. Dicarboxylate/tricarboxylate carrier (fum:mal-L), mitochondrial (r0822)
   fumarate [cytosol] + (s)-malate(2-) [mitochondrion] <-> (s)-malate(2-) [cytosol] + fumarate [mitochondrion]
   Genes: Slc25a10

124. alpha-ketoglutarate/malate transporter (AKGMALtm)
   2-oxoglutarate [mitochondrion] + (s)-malate(2-) [cytosol] <-> 2-oxoglutarate [cytosol] + (s)-malate(2-) [mitochondrion]
   Genes: Slc25a11 or Slc25a10

125. Transport of Glutarate, Mitochondrial (GLUTAROAT3tm)
   2-oxoglutarate [mitochondrion] + glutarate [cytosol] <-> 2-oxoglutarate [cytosol] + glutarate [mitochondrion]
   Genes: Slc22a8

126. Dicarboxylate/tricarboxylate carrier (akg:succ), mitochondrial (r0819)
   2-oxoglutarate [cytosol] + succinate [mitochondrion] <-> 2-oxoglutarate [mitochondrion] + succinate [cytosol]
   Genes: Slc25a10

127. Mitochondrial Carrier (MC) TCDB:2.A.29.2.7 (r2419)
   2-oxoglutarate [cytosol] + phosphate [mitochondrion] <-> 2-oxoglutarate [mitochondrion] + phosphate [cytosol]
   Genes: Slc25a10

128. succinate transport, mitochondrial (SUCCt2m)
   succinate [cytosol] + phosphate [mitochondrion] <-> phosphate [cytosol] + succinate [mitochondrion]
   Genes: Slc25a10

129. Mitochondrial Carrier (MC) TCDB:2.A.29.2.2 (r0829)
   succinate [cytosol] + sulfate [mitochondrion] <-> succinate [mitochondrion] + sulfate [cytosol]
   Genes: Slc25a10

130. Malate:sulfate antiport, mitochondrial (MALSO4tm)
   sulfate [mitochondrion] + (s)-malate(2-) [cytosol] <-> sulfate [cytosol] + (s)-malate(2-) [mitochondrion]
   Genes: Slc25a10

131. Malate:sulfite antiport, mitochondrial (MALSO3tm)
   sulfite [mitochondrion] + (s)-malate(2-) [cytosol] <-> sulfite [cytosol] + (s)-malate(2-) [mitochondrion]
   Genes: Slc25a10

132. malate transport, mitochondrial (MALtm)
   phosphate [mitochondrion] + (s)-malate(2-) [cytosol] <-> phosphate [cytosol] + (s)-malate(2-) [mitochondrion]
   Genes: Slc25a10

133. Malate:thiosulfate antiport, mitochondrial (MALTSULtm)
   thiosulfate [mitochondrion] + (s)-malate(2-) [cytosol] <-> (s)-malate(2-) [mitochondrion] + thiosulfate [cytosol]
   Genes: Slc25a10

134. Mitochondrial Carrier (MC) TCDB:2.A.29.2.2 (r0830)
   succinate [cytosol] + sulfite [mitochondrion] <-> succinate [mitochondrion] + sulfite [cytosol]
   Genes: Slc25a10